A KEGG organism pathway
Organism: Mycobacterium tuberculosis KZN 605 (Prokaryotes > Bacteria > Actinomycetota > Mycobacterium)
Projected from a reference pathway through KEGG orthologs, so not all of it need apply to this organism.

Genes
* TBXG_003687: endonuclease III nth [K10773; EC 3.2.2.-, 4.2.99.18]
* TBXG_000984: uracil-DNA glycosylase ung [K03648; EC 3.2.2.27]
* TBXG_003603: adenine glycosylase mutY [K03575; EC 3.2.2.31]
* TBXG_002289: 3-methyladenine DNA glycosylase mpg [K03652; EC 3.2.2.21]
* TBXG_003026: formamidopyrimidine-DNA glycosylase [K10563; EC 3.2.2.23, 4.2.99.18]
* TBXG_001036: formamidopyrimidine-DNA glycosylase fpg [K10563; EC 3.2.2.23, 4.2.99.18]
* TBXG_001495: DNA glycosylase [K05522; EC 3.2.2.-, 4.2.99.18]
* TBXG_003325: endonuclease VIII nei [K05522; EC 3.2.2.-, 4.2.99.18]
* TBXG_002643: ada regulatory protein alkA [K13529; EC 3.2.2.21]
* TBXG_002752: DNA-3-methyladenine glycosylase I tagA [K01246; EC 3.2.2.20]
* TBXG_002702: hypothetical protein [K21929; EC 3.2.2.27]
* TBXG_000426: exodeoxyribonuclease III protein xthA [K01142; EC 3.1.11.2]
* TBXG_002347: DNA polymerase I polA [K02335; EC 2.7.7.7]
* TBXG_000946: NAD-dependent DNA ligase ligA [K01972; EC 6.5.1.2]

The pathway described above: Base excision repair - Mycobacterium tuberculosis KZN 605
KEGG pathway mtz03410
Class: Genetic Information Processing > Replication and repair

Base excision repair (BER) is the predominant DNA damage repair pathway for the processing of small base lesions, derived from oxidation and alkylation damages. BER is normally defined as DNA repair initiated by lesion-specific DNA glycosylases and completed by either of the two sub-pathways: short-patch BER where only one nucleotide is replaced and long-patch BER where 2-13 nucleotides are replaced. Each sub-pathway of BER relies on the formation of protein complexes that assemble at the site of the DNA lesion and facilitate repair in a coordinated fashion. This process of complex formation appears to provide an increase in specificity and efficiency to the BER pathway, thereby facilitating the maintenance of genome integrity by preventing the accumulation of highly toxic repair intermediates.
